One subsystem of AGORA2 Bacillus cereus R309803, a genome-scale metabolic model of Bacillus cereus R309803, version 2.01: 200 reactions and 257 genes (part 2 of 2).

reaction | equation | compartment | EC | gene rule | PMID
Glycyl-L-glutamine transport via ABC system | ATP [cytosol] + Glycyl-L-glutamine [extracellular space] + H2O [cytosol] -> ADP [cytosol] + Glycyl-L-glutamine [cytosol] + H+ [cytosol] + phosphate [cytosol] | several | - | (BCERE0009_RS00925 or BCERE0009_RS20855 or BCERE0009_RS00750 or BCERE0009_RS05400) or (BCERE0009_RS10755 or BCERE0009_RS20870 or BCERE0009_RS03450 or BCERE0009_RS05390 or BCERE0009_RS00935 or BCERE0009_RS00760) or (BCERE0009_RS00930 or BCERE0009_RS20860 or BCERE0009_RS05395 or BCERE0009_RS00755) or (BCERE0009_RS00775 or BCERE0009_RS08265 or BCERE0009_RS00895 or BCERE0009_RS05410 or BCERE0009_RS00920 or BCERE0009_RS15980 or BCERE0009_RS03265 or BCERE0009_RS20875 or BCERE0009_RS09280 or BCERE0009_RS12810 or BCERE0009_RS00770 or BCERE0009_RS15985 or BCERE0009_RS15990 or BCERE0009_RS26240 or BCERE0009_RS14505 or BCERE0009_RS12975 or BCERE0009_RS00890 or BCERE0009_RS08430 or BCERE0009_RS05380) | -
Glycyl-L-glutamate transport via ABC system | ATP [cytosol] + Glycyl-L-glutamate [extracellular space] + H2O [cytosol] -> ADP [cytosol] + Glycyl-L-glutamate [cytosol] + H+ [cytosol] + phosphate [cytosol] | several | - | (BCERE0009_RS05400 or BCERE0009_RS00925 or BCERE0009_RS00750 or BCERE0009_RS20855) or (BCERE0009_RS00760 or BCERE0009_RS00935 or BCERE0009_RS03450 or BCERE0009_RS05390 or BCERE0009_RS10755 or BCERE0009_RS20870) or (BCERE0009_RS00930 or BCERE0009_RS20860 or BCERE0009_RS05395 or BCERE0009_RS00755) or (BCERE0009_RS09280 or BCERE0009_RS12810 or BCERE0009_RS08265 or BCERE0009_RS00775 or BCERE0009_RS00895 or BCERE0009_RS05410 or BCERE0009_RS00920 or BCERE0009_RS15980 or BCERE0009_RS03265 or BCERE0009_RS20875 or BCERE0009_RS12975 or BCERE0009_RS14505 or BCERE0009_RS00890 or BCERE0009_RS08430 or BCERE0009_RS05380 or BCERE0009_RS00770 or BCERE0009_RS15985 or BCERE0009_RS15990 or BCERE0009_RS26240) | -
Transport of Glycylleucine by the Apical Pept1 Amino Acid Transporters | Glycylleucine [extracellular space] + H+ [extracellular space] -> Glycylleucine [cytosol] + H+ [cytosol] | several | - | (BCERE0009_RS00750 or BCERE0009_RS20855 or BCERE0009_RS00925 or BCERE0009_RS05400) or (BCERE0009_RS20870 or BCERE0009_RS10755 or BCERE0009_RS00760 or BCERE0009_RS00935 or BCERE0009_RS03450 or BCERE0009_RS05390) or (BCERE0009_RS00930 or BCERE0009_RS20860 or BCERE0009_RS00755 or BCERE0009_RS05395) or (BCERE0009_RS00890 or BCERE0009_RS05380 or BCERE0009_RS08430 or BCERE0009_RS14505 or BCERE0009_RS12975 or BCERE0009_RS26240 or BCERE0009_RS00770 or BCERE0009_RS15985 or BCERE0009_RS15990 or BCERE0009_RS12810 or BCERE0009_RS09280 or BCERE0009_RS15980 or BCERE0009_RS00920 or BCERE0009_RS20875 or BCERE0009_RS03265 or BCERE0009_RS08265 or BCERE0009_RS00775 or BCERE0009_RS05410 or BCERE0009_RS00895) | -
Glycyl-L-methionine transport via ABC system | ATP [cytosol] + Glycyl-L-methionine [extracellular space] + H2O [cytosol] -> ADP [cytosol] + Glycyl-L-methionine [cytosol] + H+ [cytosol] + phosphate [cytosol] | several | - | (BCERE0009_RS05400 or BCERE0009_RS20855 or BCERE0009_RS00750 or BCERE0009_RS00925) or (BCERE0009_RS00935 or BCERE0009_RS00760 or BCERE0009_RS05390 or BCERE0009_RS03450 or BCERE0009_RS10755 or BCERE0009_RS20870) or (BCERE0009_RS00755 or BCERE0009_RS05395 or BCERE0009_RS20860 or BCERE0009_RS00930) or (BCERE0009_RS05380 or BCERE0009_RS00890 or BCERE0009_RS08430 or BCERE0009_RS12975 or BCERE0009_RS14505 or BCERE0009_RS26240 or BCERE0009_RS15985 or BCERE0009_RS00770 or BCERE0009_RS15990 or BCERE0009_RS12810 or BCERE0009_RS09280 or BCERE0009_RS15980 or BCERE0009_RS00920 or BCERE0009_RS20875 or BCERE0009_RS03265 or BCERE0009_RS08265 or BCERE0009_RS00775 or BCERE0009_RS00895 or BCERE0009_RS05410) | -
Glycyl-L-phenylalanine transport via ABC system | ATP [cytosol] + Glycylphenylalanine [extracellular space] + H2O [cytosol] -> ADP [cytosol] + Glycylphenylalanine [cytosol] + H+ [cytosol] + phosphate [cytosol] | several | - | (BCERE0009_RS20855 or BCERE0009_RS00750 or BCERE0009_RS00925 or BCERE0009_RS05400) or (BCERE0009_RS03450 or BCERE0009_RS05390 or BCERE0009_RS00760 or BCERE0009_RS00935 or BCERE0009_RS10755 or BCERE0009_RS20870) or (BCERE0009_RS20860 or BCERE0009_RS05395 or BCERE0009_RS00755 or BCERE0009_RS00930) or (BCERE0009_RS20875 or BCERE0009_RS03265 or BCERE0009_RS00920 or BCERE0009_RS15980 or BCERE0009_RS00895 or BCERE0009_RS05410 or BCERE0009_RS08265 or BCERE0009_RS00775 or BCERE0009_RS12810 or BCERE0009_RS09280 or BCERE0009_RS26240 or BCERE0009_RS15990 or BCERE0009_RS15985 or BCERE0009_RS00770 or BCERE0009_RS05380 or BCERE0009_RS00890 or BCERE0009_RS08430 or BCERE0009_RS14505 or BCERE0009_RS12975) | -
Glycyl-L-proline transport via ABC system | ATP [cytosol] + Glycylproline [extracellular space] + H2O [cytosol] -> ADP [cytosol] + Glycylproline [cytosol] + H+ [cytosol] + phosphate [cytosol] | several | - | (BCERE0009_RS20855 or BCERE0009_RS00750 or BCERE0009_RS00925 or BCERE0009_RS05400) or (BCERE0009_RS00760 or BCERE0009_RS00935 or BCERE0009_RS03450 or BCERE0009_RS05390 or BCERE0009_RS10755 or BCERE0009_RS20870) or (BCERE0009_RS00755 or BCERE0009_RS05395 or BCERE0009_RS20860 or BCERE0009_RS00930) or (BCERE0009_RS00895 or BCERE0009_RS05410 or BCERE0009_RS08265 or BCERE0009_RS00775 or BCERE0009_RS03265 or BCERE0009_RS20875 or BCERE0009_RS00920 or BCERE0009_RS15980 or BCERE0009_RS09280 or BCERE0009_RS12810 or BCERE0009_RS15990 or BCERE0009_RS15985 or BCERE0009_RS00770 or BCERE0009_RS26240 or BCERE0009_RS12975 or BCERE0009_RS14505 or BCERE0009_RS08430 or BCERE0009_RS00890 or BCERE0009_RS05380) | -
Glycyl-L-tyrosine transport via ABC system | ATP [cytosol] + Glycyl-L-tyrosine [extracellular space] + H2O [cytosol] -> ADP [cytosol] + Glycyl-L-tyrosine [cytosol] + H+ [cytosol] + phosphate [cytosol] | several | - | (BCERE0009_RS20855 or BCERE0009_RS00750 or BCERE0009_RS00925 or BCERE0009_RS05400) or (BCERE0009_RS05390 or BCERE0009_RS03450 or BCERE0009_RS00760 or BCERE0009_RS00935 or BCERE0009_RS20870 or BCERE0009_RS10755) or (BCERE0009_RS00930 or BCERE0009_RS05395 or BCERE0009_RS00755 or BCERE0009_RS20860) or (BCERE0009_RS00770 or BCERE0009_RS15985 or BCERE0009_RS15990 or BCERE0009_RS26240 or BCERE0009_RS12975 or BCERE0009_RS14505 or BCERE0009_RS08430 or BCERE0009_RS05380 or BCERE0009_RS00890 or BCERE0009_RS08265 or BCERE0009_RS00775 or BCERE0009_RS00895 or BCERE0009_RS05410 or BCERE0009_RS00920 or BCERE0009_RS15980 or BCERE0009_RS20875 or BCERE0009_RS03265 or BCERE0009_RS09280 or BCERE0009_RS12810) | -
H2O Transport via Diffusion | H2O [extracellular space] <-> H2O [cytosol] | several | - | - | -
h2s transport (diffusion) | Hydrogen sulfide [extracellular space] <-> Hydrogen sulfide [cytosol] | several | - | - | -
Heme transport via ABC system | ATP [cytosol] + H2O [cytosol] + Protoheme [extracellular space] -> ADP [cytosol] + H+ [cytosol] + Protoheme [cytosol] + phosphate [cytosol] | several | 3.6.3.41 | - | -
hexanesulfonate transport via ABC system | ATP [cytosol] + H2O [cytosol] + hexanesulfonate [extracellular space] -> ADP [cytosol] + H+ [cytosol] + hexanesulfonate [cytosol] + phosphate [cytosol] | several | - | BCERE0009_RS12650 and BCERE0009_RS12640 and BCERE0009_RS12645 | -
Mercury (Hg+2) ABC transporter | ATP [cytosol] + H2O [cytosol] + Hg2+ [cytosol] -> ADP [cytosol] + H+ [cytosol] + Hg2+ [extracellular space] + phosphate [cytosol] | several | - | BCERE0009_RS17150 or BCERE0009_RS01945 or BCERE0009_RS27150 or BCERE0009_RS14175 | -
L-histidine reversible transport via proton symport | H+ [extracellular space] + L-histidine [extracellular space] <-> H+ [cytosol] + L-histidine [cytosol] | several | - | - | -
Hypoxanthine transport irreversible | Hypoxanthine [extracellular space] -> Hypoxanthine [cytosol] | several | - | BCERE0009_RS03685 or BCERE0009_RS03070 | -
L-isoleucine transport via ABC system | ATP [cytosol] + H2O [cytosol] + L-isoleucine [extracellular space] -> ADP [cytosol] + H+ [cytosol] + L-isoleucine [cytosol] + phosphate [cytosol] | several | - | 526968.3.2064_26.peg or 526968.3.2065_23.peg or 526968.3.2066_24.peg or 526968.3.2067_25.peg or 526968.3.2068_22.peg | -
L-isoleucine reversible transport via proton symport | H+ [extracellular space] + L-isoleucine [extracellular space] <-> H+ [cytosol] + L-isoleucine [cytosol] | several | - | BCERE0009_RS03025 or BCERE0009_RS21505 or BCERE0009_RS09385 or BCERE0009_RS09035 or BCERE0009_RS06960 or BCERE0009_RS03440 | -
Transport of L-Isoleucine  via Sodium Symport | L-isoleucine [extracellular space] + Sodium [extracellular space] -> L-isoleucine [cytosol] + Sodium [cytosol] | several | - | 526968.3.1669_27.peg or 526968.3.2100_27.peg or 526968.3.2171_27.peg or 526968.3.4757_27.peg or 526968.3.544_27.peg or 526968.3.549_28.peg or 526968.3.703_27.peg | -
Inosine Transport in via Proton Symport, Reversible | H+ [extracellular space] + Inosine [extracellular space] <-> H+ [cytosol] + Inosine [cytosol] | several | - | BCERE0009_RS23990 | -
isethionate transport via ABC system | ATP [cytosol] + H2O [cytosol] + Isethionic acid [extracellular space] -> ADP [cytosol] + H+ [cytosol] + Isethionic acid [cytosol] + phosphate [cytosol] | several | - | BCERE0009_RS12640 and BCERE0009_RS12645 and BCERE0009_RS12650 | -
Isoniazid permease | Isoniazid [extracellular space] <-> Isoniazid [cytosol] | several | - | - | -
L-cysteate transport via ABC system | L-cysteate(1-) [extracellular space] + ATP [cytosol] + H2O [cytosol] -> L-cysteate(1-) [cytosol] + ADP [cytosol] + H+ [cytosol] + phosphate [cytosol] | several | - | BCERE0009_RS12645 and BCERE0009_RS12640 and BCERE0009_RS12650 | -
L-leucine transport via ABC system | ATP [cytosol] + H2O [cytosol] + L-leucine [extracellular space] -> ADP [cytosol] + H+ [cytosol] + L-leucine [cytosol] + phosphate [cytosol] | several | - | 526968.3.2064_26.peg or 526968.3.2065_23.peg or 526968.3.2066_24.peg or 526968.3.2067_25.peg or 526968.3.2068_22.peg | -
L-leucine reversible transport via proton symport | H+ [extracellular space] + L-leucine [extracellular space] <-> H+ [cytosol] + L-leucine [cytosol] | several | - | BCERE0009_RS03025 or BCERE0009_RS09035 or BCERE0009_RS03440 or BCERE0009_RS06960 or BCERE0009_RS21505 or BCERE0009_RS09385 | -
Transport of L-Leucine via Sodium Symport | L-leucine [extracellular space] + Sodium [extracellular space] -> L-leucine [cytosol] + Sodium [cytosol] | several | - | 526968.3.1669_27.peg or 526968.3.2100_27.peg or 526968.3.2171_27.peg or 526968.3.4757_27.peg or 526968.3.544_27.peg or 526968.3.549_28.peg or 526968.3.703_27.peg | -
L-lysine transport out via proton antiport (cytoplasm to extracellular) | H+ [extracellular space] + L-lysine [cytosol] -> H+ [cytosol] + L-lysine [extracellular space] | several | - | BCERE0009_RS07235 or BCERE0009_RS10985 or BCERE0009_RS08585 or BCERE0009_RS04415 | -
L-Lactate Reversible Transport via Proton Symport | H+ [extracellular space] + L-lactate [extracellular space] <-> H+ [cytosol] + L-lactate [cytosol] | several | - | WP_001099310.1 or WP_000109117.1 or BCERE0009_RS05675 or BCERE0009_RS24680 or BCERE0009_RS02660 | -
maltohexaose transport via ABC system | ATP [cytosol] + H2O [cytosol] + Maltohexaose [extracellular space] -> ADP [cytosol] + H+ [cytosol] + Maltohexaose [cytosol] + phosphate [cytosol] | several | - | BCERE0009_RS19395 or BCERE0009_RS19400 or BCERE0009_RS19375 or BCERE0009_RS19390 | -
Maltotriose transport via ABC system | ATP [cytosol] + H2O [cytosol] + maltotriose [extracellular space] -> ADP [cytosol] + H+ [cytosol] + maltotriose [cytosol] + phosphate [cytosol] | several | 3.6.3 | BCERE0009_RS19390 and BCERE0009_RS19400 and BCERE0009_RS19395 and BCERE0009_RS19375 | -
maltose transport via ABC system | ATP [cytosol] + H2O [cytosol] + Maltose [extracellular space] -> ADP [cytosol] + H+ [cytosol] + Maltose [cytosol] + phosphate [cytosol] | several | 3.6.3.19 | BCERE0009_RS19375 or (BCERE0009_RS13060 or BCERE0009_RS09010) or (BCERE0009_RS19400 and BCERE0009_RS19395 and BCERE0009_RS19390) | -
maltose transport via PEP:Pyr PTS | Maltose [extracellular space] + Phosphoenolpyruvate [cytosol] -> Maltose 6-phosphate [cytosol] + Pyruvate [cytosol] | several | - | BCERE0009_RS01650 and BCERE0009_RS01650 and unknown gene and BCERE0009_RS19205 | -
D-mannose transport via PEP:Pyr PTS | D-Mannose [extracellular space] + Phosphoenolpyruvate [cytosol] -> D-Mannose 6-phosphate [cytosol] + Pyruvate [cytosol] | several | - | BCERE0009_RS19205 and unknown genes | -
Methanol Diffusion | methanol [extracellular space] <-> methanol [cytosol] | several | - | - | -
L-methionyl-L-alanine transport via ABC system | ATP [cytosol] + H2O [cytosol] + L-methionyl-L-alanine [extracellular space] -> ADP [cytosol] + H+ [cytosol] + L-methionyl-L-alanine [cytosol] + phosphate [cytosol] | several | - | (BCERE0009_RS05400 or BCERE0009_RS00925 or BCERE0009_RS20855 or BCERE0009_RS00750) or (BCERE0009_RS10755 or BCERE0009_RS20870 or BCERE0009_RS03450 or BCERE0009_RS05390 or BCERE0009_RS00760 or BCERE0009_RS00935) or (BCERE0009_RS00755 or BCERE0009_RS05395 or BCERE0009_RS20860 or BCERE0009_RS00930) or (BCERE0009_RS12810 or BCERE0009_RS09280 or BCERE0009_RS15980 or BCERE0009_RS00920 or BCERE0009_RS03265 or BCERE0009_RS20875 or BCERE0009_RS00775 or BCERE0009_RS08265 or BCERE0009_RS05410 or BCERE0009_RS00895 or BCERE0009_RS05380 or BCERE0009_RS08430 or BCERE0009_RS00890 or BCERE0009_RS14505 or BCERE0009_RS12975 or BCERE0009_RS26240 or BCERE0009_RS00770 or BCERE0009_RS15985 or BCERE0009_RS15990) | -
D-methionine transport via ABC system | ATP [cytosol] + H2O [cytosol] + D-Methionine [extracellular space] -> ADP [cytosol] + H+ [cytosol] + D-Methionine [cytosol] + phosphate [cytosol] | several | - | (BCERE0009_RS00985 or BCERE0009_RS23660 or BCERE0009_RS23665 or BCERE0009_RS03035 or WP_000722406.1 or WP_000735088.1) and unknown gene and (BCERE0009_RS03050 or BCERE0009_RS00995 or BCERE0009_RS23670) | -
L-methionine S-oxide transport via ABC system | ATP [cytosol] + H2O [cytosol] + L-Methionine Sulfoxide [extracellular space] -> ADP [cytosol] + H+ [cytosol] + L-Methionine Sulfoxide [cytosol] + phosphate [cytosol] | several | - | (WP_000735088.1 or WP_000722406.1 or BCERE0009_RS00985 or BCERE0009_RS23660 or BCERE0009_RS03035 or BCERE0009_RS23665) and (BCERE0009_RS03050 or BCERE0009_RS00995 or BCERE0009_RS23670) and unknown gene | -
L-methionine R-oxide transport via ABC system | ATP [cytosol] + H2O [cytosol] + L-methionine-R-sulfoxide [extracellular space] -> ADP [cytosol] + H+ [cytosol] + L-methionine-R-sulfoxide [cytosol] + phosphate [cytosol] | several | - | (BCERE0009_RS23660 or BCERE0009_RS00985 or BCERE0009_RS03035 or BCERE0009_RS23665 or WP_000722406.1 or WP_000735088.1) and unknown gene and (BCERE0009_RS23670 or BCERE0009_RS00995 or BCERE0009_RS03050) | -
L-methionine transport via ABC system | ATP [cytosol] + H2O [cytosol] + L-methionine [extracellular space] -> ADP [cytosol] + H+ [cytosol] + L-methionine [cytosol] + phosphate [cytosol] | several | - | 526968.3.2813_28.peg or 526968.3.2814_27.peg or 526968.3.2815_26.peg or 526968.3.3430_25.peg or 526968.3.3431_23.peg or 526968.3.3432_24.peg or 526968.3.5202_25.peg or 526968.3.5203_25.peg or 526968.3.5204_24.peg or 526968.3.5205_23.peg or 526968.3.5267_23.peg or 526968.3.545_25.peg or 526968.3.547_23.peg or 526968.3.548_24.peg | -
L-methionine reversible transport via proton symport | H+ [extracellular space] + L-methionine [extracellular space] <-> H+ [cytosol] + L-methionine [cytosol] | several | - | 526968.3.1676.peg | -
Menaquinone Secretion/ Uptake (Menaquinone 8) | Menaquinone 8 [cytosol] <-> Menaquinone 8 [extracellular space] | several | - | - | -
mannitol transport via PEP:Pyr PTS | D-Mannitol [extracellular space] + Phosphoenolpyruvate [cytosol] -> D-Mannitol 1-phosphate [cytosol] + Pyruvate [cytosol] | several | - | unknown genes and BCERE0009_RS19205 | -
manganese transport via ABC system | ATP [cytosol] + H2O [cytosol] + Mn2+ [extracellular space] -> ADP [cytosol] + H+ [cytosol] + Mn2+ [cytosol] + phosphate [cytosol] | several | 3.6.3.35 | BCERE0009_RS14155 and BCERE0009_RS14160 and unknown gene and BCERE0009_RS14165 | -
manganese transport in via proton symport | H+ [extracellular space] + Mn2+ [extracellular space] -> H+ [cytosol] + Mn2+ [cytosol] | several | - | BCERE0009_RS08475 | -
molybdate transport via ABC system | ATP [cytosol] + H2O [cytosol] + Molybdate [extracellular space] -> ADP [cytosol] + H+ [cytosol] + Molybdate [cytosol] + phosphate [cytosol] | several | 3.6.3.29 | BCERE0009_RS00860 | -
MOPS transport via ABC system | ATP [cytosol] + H2O [cytosol] + 3-(n-Morpholino)Propanesulfonic Acid [extracellular space] -> ADP [cytosol] + H+ [cytosol] + 3-(n-Morpholino)Propanesulfonic Acid [cytosol] + phosphate [cytosol] | several | - | BCERE0009_RS12650 and BCERE0009_RS12645 and BCERE0009_RS12640 | -
Menaquinone 7 secretion | Menaquinone 7 [cytosol] -> Menaquinone 7 [extracellular space] | several | - | - | -
methanesulfonate transport via ABC system (periplasm) | ATP [cytosol] + H2O [cytosol] + methanesulfonate [extracellular space] -> ADP [cytosol] + H+ [cytosol] + methanesulfonate [cytosol] + phosphate [cytosol] | several | - | BCERE0009_RS12650 and BCERE0009_RS12645 and BCERE0009_RS12640 | -
Uptake of Nicotinic Acid | Nicotinate [extracellular space] -> Nicotinate [cytosol] | several | - | 526968.3.5649.peg | -
Sodium Proton Antiporter (H:Na Is 1:1) | H+ [extracellular space] + Sodium [cytosol] <-> H+ [cytosol] + Sodium [extracellular space] | several | - | BCERE0009_RS22605 or (BCERE0009_RS23940 or BCERE0009_RS03365) or (WP_000665467.1 or BCERE0009_RS03095 or WP_000399977.1) or ((BCERE0009_RS03095 or WP_000665467.1 or WP_000399977.1) and (BCERE0009_RS01555 or WP_000711537.1 or WP_000253744.1 or WP_000830200.1 or BCERE0009_RS07595 or WP_000843985.1)) | -
Transport of Ammonium ion | Ammonium [extracellular space] <-> Ammonium [cytosol] | several | 3.2.1.18 | - | -
nitrate transport in via proton symport | H+ [extracellular space] + Nitrate [extracellular space] -> H+ [cytosol] + Nitrate [cytosol] | several | - | BCERE0009_RS10175 | -
nitrate transport in via nitrite antiport | Nitrite [cytosol] + Nitrate [extracellular space] -> Nitrite [extracellular space] + Nitrate [cytosol] | several | - | 526968.3.2334_9.peg | -
O2 transport in via diffusion | O2 [extracellular space] -> O2 [cytosol] | several | - | - | -
Orotate Transporter | H+ [extracellular space] + Orotate [extracellular space] -> H+ [cytosol] + Orotate [cytosol] | several | - | - | -
Oxalate secretion by diffusion | oxalate(2-) [cytosol] -> oxalate(2-) [extracellular space] | several | - | - | -
Lead (Pb+2) ABC transporter | ATP [cytosol] + H2O [cytosol] + Lead [cytosol] -> ADP [cytosol] + H+ [cytosol] + Lead [extracellular space] + phosphate [cytosol] | several | - | BCERE0009_RS17150 or BCERE0009_RS01945 or BCERE0009_RS27150 or BCERE0009_RS14175 | -
pimelate transport via diffusion, reversible | Pimelate [extracellular space] <-> Pimelate [cytosol] | several | - | - | -
phosphate transport via ABC system | ATP [cytosol] + H2O [cytosol] + phosphate [extracellular space] -> ADP [cytosol] + H+ [cytosol] + 2 phosphate [cytosol] | several | 3.6.3.27 | (BCERE0009_RS19760 or BCERE0009_RS03185) and (BCERE0009_RS03180 or BCERE0009_RS19755) and BCERE0009_RS19765 and (BCERE0009_RS19750 or BCERE0009_RS03175) | -
PIt6b irreversible | H+ [extracellular space] + phosphate [extracellular space] -> H+ [cytosol] + phosphate [cytosol] | several | - | BCERE0009_RS06905 or BCERE0009_RS27205 | -
PIt7ir | 3 Sodium [extracellular space] + phosphate [extracellular space] -> 3 Sodium [cytosol] + phosphate [cytosol] | several | - | BCERE0009_RS03530 | -
Pantothenate sodium symporter | Sodium [extracellular space] + (R)-Pantothenate [extracellular space] -> Sodium [cytosol] + (R)-Pantothenate [cytosol] | several | - | 526968.3.3568_1.peg | -
Diphosphate export via proton symport | H+ [cytosol] + Diphosphate [cytosol] -> H+ [extracellular space] + Diphosphate [extracellular space] | several | - | BCERE0009_RS27205 or BCERE0009_RS06905 | -
Transport of Proline via Pat4 | L-proline [extracellular space] <-> L-proline [cytosol] | several | - | BCERE0009_RS13890 | -
L proline transport in via proton symport | H+ [extracellular space] + L-proline [extracellular space] -> H+ [cytosol] + L-proline [cytosol] | several | - | BCERE0009_RS13890 | -
Na+/Proline-L Symporter | Sodium [extracellular space] + L-proline [extracellular space] -> Sodium [cytosol] + L-proline [cytosol] | several | - | BCERE0009_RS05630 or BCERE0009_RS17280 | -
Putrescine-ABC transport | ATP [cytosol] + H2O [cytosol] + Putrescine [extracellular space] -> ADP [cytosol] + H+ [cytosol] + phosphate [cytosol] + Putrescine [cytosol] | several | 3.6.3.31 | unknown genes and BCERE0009_RS05830 and BCERE0009_RS05835 and BCERE0009_RS05845 and BCERE0009_RS05840 and unknown gene | -
riboflavin transport in via proton symport reversible | H+ [extracellular space] + Riboflavin [extracellular space] <-> H+ [cytosol] + Riboflavin [cytosol] | several | - | BCERE0009_RS06765 | -
Riboflavin Transport (ATP Dependent) | ATP [cytosol] + H2O [cytosol] + Riboflavin [extracellular space] -> ADP [cytosol] + H+ [cytosol] + phosphate [cytosol] + Riboflavin [cytosol] | several | - | 526968.3.1629.peg | -
salicin transport via PEP:Pyr PTS | Phosphoenolpyruvate [cytosol] + Salicin [extracellular space] -> Pyruvate [cytosol] + Salicin 6-phosphate [cytosol] | several | - | BCERE0009_RS04455 and BCERE0009_RS04455 and BCERE0009_RS19205 and unknown gene and BCERE0009_RS04455 | -
D sorbitol transport via PEPPyr PTS | Phosphoenolpyruvate [cytosol] + D-glucitol [extracellular space] -> Pyruvate [cytosol] + D-Sorbitol 6-phosphate [cytosol] | several | - | unknown gene and BCERE0009_RS19205 and unknown genes | -
sulfate transport in via proton symport | H+ [extracellular space] + sulfate [extracellular space] <-> H+ [cytosol] + sulfate [cytosol] | several | - | BCERE0009_RS02870 or BCERE0009_RS26650 or BCERE0009_RS26630 or BCERE0009_RS04250 | -
spermidine transport via ABC system | ATP [cytosol] + H2O [cytosol] + Spermidine [extracellular space] -> ADP [cytosol] + H+ [cytosol] + phosphate [cytosol] + Spermidine [cytosol] | several | 3.6.3.31 | unknown gene and BCERE0009_RS05845 and BCERE0009_RS05840 and BCERE0009_RS05835 and BCERE0009_RS05830 and unknown genes | -
succinate transport via proton symport | H+ [extracellular space] + Succinate [extracellular space] <-> H+ [cytosol] + Succinate [cytosol] | several | - | - | -
sucrose transport via PEP:Pyr PTS | Phosphoenolpyruvate [cytosol] + Sucrose [extracellular space] -> Pyruvate [cytosol] + Sucrose 6-phosphate [cytosol] | several | 2.7.1.69 | unknown genes and BCERE0009_RS19205 | -
sulfoacetate transport via ABC system | ATP [cytosol] + H2O [cytosol] + sulfoacetate [extracellular space] -> ADP [cytosol] + H+ [cytosol] + phosphate [cytosol] + sulfoacetate [cytosol] | several | - | BCERE0009_RS12650 and BCERE0009_RS12640 and BCERE0009_RS12645 | -
taurine transport via ABC system | ATP [cytosol] + H2O [cytosol] + Taurine [extracellular space] -> ADP [cytosol] + H+ [cytosol] + phosphate [cytosol] + Taurine [cytosol] | several | 3.6.3.36 | BCERE0009_RS12640 and BCERE0009_RS12645 and BCERE0009_RS12650 | -
Thymidine Transport in via Proton Symport Reversible | H+ [extracellular space] + Thymidine [extracellular space] <-> H+ [cytosol] + Thymidine [cytosol] | several | - | BCERE0009_RS23990 | -
thiamine transport via ABC system | ATP [cytosol] + H2O [cytosol] + Thiamin [extracellular space] -> ADP [cytosol] + H+ [cytosol] + phosphate [cytosol] + Thiamin [cytosol] | several | - | 526968.3.101_25.peg or 526968.3.102_23.peg or 526968.3.103_24.peg or 526968.3.5020_25.peg or 526968.3.781_23.peg or 526968.3.782_24.peg or 526968.3.783_25.peg | -
L-threonine reversible transport via proton symport | H+ [extracellular space] + L-threonine [extracellular space] <-> H+ [cytosol] + L-threonine [cytosol] | several | - | - | -
trehalose transport via PEP:Pyr PTS | Phosphoenolpyruvate [cytosol] + Trehalose [extracellular space] -> Pyruvate [cytosol] + alpha,alpha-Trehalose 6-phosphate [cytosol] | several | 2.7.1.69 | unknown gene and BCERE0009_RS02860 and BCERE0009_RS02860 and BCERE0009_RS19205 | -
uracil transport in via proton symport | H+ [extracellular space] + uracil [extracellular space] -> H+ [cytosol] + uracil [cytosol] | several | - | BCERE0009_RS17965 | -
Uridine Transport in via Proton Symport Reversible | H+ [extracellular space] + Uridine [extracellular space] <-> H+ [cytosol] + Uridine [cytosol] | several | - | BCERE0009_RS23990 | -
L-valine transport via ABC system | ATP [cytosol] + H2O [cytosol] + L-valine [extracellular space] -> ADP [cytosol] + H+ [cytosol] + phosphate [cytosol] + L-valine [cytosol] | several | - | 526968.3.2064_26.peg or 526968.3.2065_23.peg or 526968.3.2066_24.peg or 526968.3.2067_25.peg or 526968.3.2068_22.peg | -
L-valine reversible transport via proton symport | H+ [extracellular space] + L-valine [extracellular space] <-> H+ [cytosol] + L-valine [cytosol] | several | - | BCERE0009_RS03025 or BCERE0009_RS21505 or BCERE0009_RS09385 or BCERE0009_RS06960 or BCERE0009_RS03440 or BCERE0009_RS09035 | -
L-Valine Transport in via Sodium Symport | Sodium [extracellular space] + L-valine [extracellular space] -> Sodium [cytosol] + L-valine [cytosol] | several | - | 526968.3.1669_27.peg or 526968.3.2100_27.peg or 526968.3.2171_27.peg or 526968.3.4757_27.peg or 526968.3.544_27.peg or 526968.3.549_28.peg or 526968.3.703_27.peg | -
xanthine transport in via proton symport | H+ [extracellular space] + Xanthine [extracellular space] -> H+ [cytosol] + Xanthine [cytosol] | several | - | 526968.3.1753.peg or 526968.3.5343.peg or 526968.3.5626.peg | -
Major Facilitator (Mfs) Tcdb:2.A.18.6.3 | L-glutamate [extracellular space] + Sodium [extracellular space] -> L-glutamate [cytosol] + Sodium [cytosol] | several | - | (BCERE0009_RS04115 or BCERE0009_RS06235) or BCERE0009_RS24625 | -
Major Facilitator(MFS) TCDB:2.A.1.14.6 | Chloride [extracellular space] <-> Chloride [cytosol] | several | - | BCERE0009_RS25590 or WP_000130112.1 | -
Major Facilitator (Mfs) Tcdb:2.A.18.8.1 | H+ [extracellular space] + L-serine [extracellular space] -> H+ [cytosol] + L-serine [cytosol] | several | - | BCERE0009_RS15300 | -
Major Facilitator (Mfs) Tcdb:2.A.1.44.1 | L-serine [extracellular space] <-> L-serine [cytosol] | several | - | 526968.3.3463_11.peg | -
7-Aminoclonazepam transport, reversible, hypothetical reaction | 7-Aminoclonazepam [extracellular space] <-> 7-Aminoclonazepam [cytosol] | several | - | - | -
7-Amino Nitrozepam transport, reversible, hypothetical reaction | 7-Amino Nitrozepam [extracellular space] <-> 7-Amino Nitrozepam [cytosol] | several | - | - | -
Chloramphenicol transport, reversible, hypothetical reaction | Chloramphenicol [extracellular space] <-> Chloramphenicol [cytosol] | several | - | - | -
Clonazepam transport, reversible, hypothetical reaction | Clonazepam [extracellular space] <-> Clonazepam [cytosol] | several | - | - | -
Nitrosochloramphenicol transport, reversible, hypothetical reaction | Nitrosochloramphenicol [extracellular space] <-> Nitrosochloramphenicol [cytosol] | several | - | - | -
Nitrazepam transport, reversible, hypothetical reaction | Nitrazepam, Benzalin, Neozepam [extracellular space] <-> Nitrazepam, Benzalin, Neozepam [cytosol] | several | - | - | -
Copper transport via ABC system | ATP [cytosol] + Cu2+ [extracellular space] + H2O [cytosol] -> ADP [cytosol] + Cu2+ [cytosol] + H+ [cytosol] + phosphate [cytosol] | several | 3.6.3.4 | BCERE0009_RS27150 or BCERE0009_RS14175 or BCERE0009_RS01945 or BCERE0009_RS17150 | -
Copper export via ATPase | ATP [cytosol] + Cu2+ [cytosol] + H2O [cytosol] -> ADP [cytosol] + Cu2+ [extracellular space] + H+ [cytosol] + phosphate [cytosol] | several | 3.6.3, 3.6.3.4 | BCERE0009_RS17150 or BCERE0009_RS27150 or BCERE0009_RS14175 or BCERE0009_RS01945 | -
magnesium transport via ABC system | ATP [cytosol] + H2O [cytosol] + magnesium [extracellular space] -> ADP [cytosol] + H+ [cytosol] + magnesium [cytosol] + phosphate [cytosol] | several | 3.6.3.2 | - | -
magnesium transport in/out via permease (no H+) | magnesium [cytosol] <-> magnesium [extracellular space] | several | - | WP_000933701.1 or (BCERE0009_RS19020 or BCERE0009_RS09325 or WP_002019203.1) | -
D-ribose transport out via ABC system | ATP [cytosol] + H2O [cytosol] + D-ribose [cytosol] -> ADP [cytosol] + H+ [cytosol] + phosphate [cytosol] + D-ribose [extracellular space] | several | - | BCERE0009_RS02910 and BCERE0009_RS02925 and (BCERE0009_RS02915 or BCERE0009_RS03695) and (BCERE0009_RS02920 or BCERE0009_RS03700) | -
D-ribose transport via ABC system | ATP [cytosol] + H2O [cytosol] + D-ribose [extracellular space] -> ADP [cytosol] + H+ [cytosol] + phosphate [cytosol] + D-ribose [cytosol] | several | 3.6.3.17 | BCERE0009_RS02925 and BCERE0009_RS02910 and (BCERE0009_RS02920 or BCERE0009_RS03700) and (BCERE0009_RS03695 or BCERE0009_RS02915) | -

Subsystem: Transport, extracellular